Citric Acid Cycle in an organism or community that the file does not name
Subsystem of GCF_022693565.1 (pascalaldo/bigg_models_data), a genome-scale metabolic model of an organism or community that the file does not name. It holds 7 reactions and 6 genes.
The model file names no subsystems; reactions are grouped by the subsystem or pathway that their identifiers have in BiGG, VMH, KEGG or MetaCyc, so a group may be only a fragment of its pathway.

1. Fumarase, EC 4.2.1.2
   Fumarate + H2O <=> L-Malate  (cytosol)
   Genes: CLOINNGCF_022693565_08620

2. Malate dehydrogenase, EC 1.1.1.299, 1.1.1.37
   L-Malate + NAD+ <=> H+ + NADH + Oxaloacetate  (cytosol)
   Genes: CLOINNGCF_022693565_16070

3. Citrate synthase, EC 2.3.3.1, 2.3.3.16, 2.3.3.3
   Acetyl-CoA + H2O + Oxaloacetate => Citrate + CoA + H+  (cytosol)
   Genes: CLOINNGCF_022693565_02280 or CLOINNGCF_022693565_07430

4. Aconitate hydratase, EC 4.2.1.3
   Citrate <=> Isocitrate  (cytosol)
   Genes: CLOINNGCF_022693565_07425

5. Aconitase (half-reaction B, Isocitrate hydro-lyase), EC 4.2.1.3
   Cis-Aconitate + H2O <=> Isocitrate  (cytosol)
   Genes: CLOINNGCF_022693565_07425

6. Isocitrate dehydrogenase (NADP), EC 1.1.1.42
   Isocitrate + NADP+ <=> 2-Oxoglutarate + CO2 + NADPH  (cytosol)
   Genes: CLOINNGCF_022693565_07435

7. Aconitase (half-reaction A, Citrate hydro-lyase), EC 4.2.1.3
   Citrate <=> Cis-Aconitate + H2O  (cytosol)
   Genes: CLOINNGCF_022693565_07425

Genes: CLOINNGCF_022693565_07425, CLOINNGCF_022693565_02280, CLOINNGCF_022693565_07430, CLOINNGCF_022693565_08620, CLOINNGCF_022693565_07435, CLOINNGCF_022693565_16070